Xenobiotic tolerance in an organism or community that the file does not name
Subsystem of SRR9205598.asm1 (Gibbons-Lab/2021_microbiome_course_data), a genome-scale metabolic model of an organism or community that the file does not name. It holds 11 reactions and 4 genes.
The model file names no subsystems; reactions are grouped by the subsystem or pathway that their identifiers have in BiGG, VMH, KEGG or MetaCyc, so a group may be only a fragment of its pathway.

1. TNT nitroreductase 4 Hydroxylamino 2 6 dinitrotoluene (TNTR1)
   H+ + 2 Nicotinamide adenine dinucleotide phosphate - reduced + 2 4 6 Trinitrotoluene => 4 Hydroxylamino 2 6 dinitrotoluene + H2O + 2 Nicotinamide adenine dinucleotide phosphate  (cytosol)
   Genes: k141_119_9 or k141_152_6

2. 2 4 6 dinitrotoluene meisenheimer dihydrideTNT derived hydroxylamines condensation (TNTHAC1)
   4 Hydroxylamino 2 6 dinitrotoluene + 2 4 6 trinitrotoluene Meisenheimer dihydride complex => N N bis 3 5 dinitrotolyl amine + H2O + Nitrite  (cytosol)
   Genes: none (spontaneous)

3. N N bis 3 5 dinitrotolyl  amine extrusion pump (DNTAep)
   N N bis 3 5 dinitrotolyl amine [cytosol] + H+ [periplasm] => N N bis 3 5 dinitrotolyl amine [extracellular space] + H+ [cytosol]
   Genes: k141_66_12 and k141_95_75

4. TNT nitroreductase 4 Hydroxylamino 2 6 dinitrotoluene (TNTR1x)
   H+ + 2 Nicotinamide adenine dinucleotide - reduced + 2 4 6 Trinitrotoluene => 4 Hydroxylamino 2 6 dinitrotoluene + H2O + 2 Nicotinamide adenine dinucleotide  (cytosol)
   Genes: k141_152_6

5. TNT nitroreductase 2 Hydroxylamino 4 6 dinitrotoluene (TNTR2)
   H+ + 2 Nicotinamide adenine dinucleotide phosphate - reduced + 2 4 6 Trinitrotoluene => 2 Hydroxylamino 4 6 dinitrotoluene + H2O + 2 Nicotinamide adenine dinucleotide phosphate  (cytosol)
   Genes: k141_152_6

6. 2 4 6 dinitrotoluene meisenheimer dihydrideTNT derived hydroxylamines condensation (TNTHAC2)
   2 Hydroxylamino 4 6 dinitrotoluene + 2 4 6 trinitrotoluene Meisenheimer dihydride complex => N 2 methyl 3 5 dinitrophenyl 4 methyl 3 5 dinitroaniline + H2O + Nitrite  (cytosol)
   Genes: none (spontaneous)

7. N  2 methyl 3 5 dinitrophenyl  4 methyl 3 5 dinitroaniline extrusion pump (MDNTHAep)
   N 2 methyl 3 5 dinitrophenyl 4 methyl 3 5 dinitroaniline [cytosol] + H+ [periplasm] => N 2 methyl 3 5 dinitrophenyl 4 methyl 3 5 dinitroaniline [extracellular space] + H+ [cytosol]
   Genes: k141_66_12 and k141_95_75

8. TNT nitroreductase 2 Hydroxylamino 4 6 dinitrotoluene (TNTR2x)
   H+ + 2 Nicotinamide adenine dinucleotide - reduced + 2 4 6 Trinitrotoluene => 2 Hydroxylamino 4 6 dinitrotoluene + H2O + 2 Nicotinamide adenine dinucleotide  (cytosol)
   Genes: k141_152_6

9. TNT nitroreductase Meisenheimer monohydride complex forming (TNTR3)
   H+ + Nicotinamide adenine dinucleotide phosphate - reduced + 2 2 4 6 Trinitrotoluene => Nicotinamide adenine dinucleotide phosphate + 2 2 4 6 Trinitrotoluene Meisenheimer monohydride complex  (cytosol)

10. TNT nitroreductase Meisenheimer dihydride complex forming (TNTR4)
   H+ + Nicotinamide adenine dinucleotide phosphate - reduced + 2 2 4 6 Trinitrotoluene Meisenheimer monohydride complex => Nicotinamide adenine dinucleotide phosphate + 2 2 4 6 trinitrotoluene Meisenheimer dihydride complex  (cytosol)

11. 2 4 6 trinitrotoluene extrusion pump (TNTep)
   H+ [periplasm] + 2 4 6 Trinitrotoluene [cytosol] => H+ [cytosol] + 2 4 6 Trinitrotoluene [extracellular space]
   Genes: k141_66_12 and k141_95_75

Genes: k141_66_12, k141_95_75, k141_119_9, k141_152_6